map00071 in an organism or community that the file does not name
Subsystem of A1 (SystemsBioinformatics/pub-data), a genome-scale metabolic model of an organism or community that the file does not name. It holds 20 reactions and 6 genes.

1. 3-cis-2-trans-enoyl-CoA isomerase, EC 5.3.3.8
   Hexadecenoyl-CoA (n-C16:1CoA) <=> Trans-Hexadec-2-enoyl-CoA  (cytosol)
   Genes: BP0669

2. 3-hydroxyacyl-CoA dehydratase (3-hydroxyhexadecanoyl-CoA), EC 4.2.1.17, 4.2.1.74
   (S)-3-Hydroxyhexadecanoyl-CoA <=> Trans-Hexadec-2-enoyl-CoA + H2O  (cytosol)
   Genes: BP0669

3. 2,3-dehydroadipyl-CoA hydratase, EC 4.2.1.17
   2,3-dehydroadipyl-CoA + H2O <=> (3S)-3-Hydroxyadipyl-CoA  (cytosol)
   Genes: BP3277

4. 3-hydroxyadipyl-CoA dehydrogenase (NAD+), EC 1.1.1.157, 1.1.1.35
   (3S)-3-Hydroxyadipyl-CoA + NAD+ <=> H+ + 3-Oxoadipyl-CoA + NADH  (cytosol)
   Genes: BP0217

5. Acetyl-CoA C-acetyltransferase, EC 2.3.1.9
   2 Acetyl-CoA <=> CoA + Acetoacetyl-CoA  (cytosol)
   Genes: (BP0422) or (BP0447) or (BP2059)

6. 3-hydroxyacyl-CoA dehydrogenase (acetoacetyl-CoA), EC 1.1.1.35
   NADH + Acetoacetyl-CoA + H+ <=> NAD+ + (S)-3-Hydroxybutanoyl-CoA  (cytosol)
   Genes: BP0669

7. 3-hydroxyacyl-CoA dehydratase (3-hydroxybutanoyl-CoA), EC 4.2.1.150, 4.2.1.17, 4.2.1.55
   (S)-3-Hydroxybutanoyl-CoA <=> H2O + Crotonoyl-CoA  (cytosol)
   Genes: BP0669

8. 3-cis-2-trans-enoyl-CoA isomerase, EC 5.3.3.8
   Tetradecenoyl-CoA (n-C14:1CoA) <=> Trans-Tetradec-2-enoyl-CoA  (cytosol)
   Genes: BP0669

9. 3-hydroxyacyl-CoA dehydratase (3-hydroxytetradecanoyl-CoA), EC 4.2.1.17, 4.2.1.74
   (S)-3-Hydroxytetradecanoyl-CoA <=> Trans-Tetradec-2-enoyl-CoA + H2O  (cytosol)
   Genes: BP0669

10. 3-cis-2-trans-enoyl-CoA isomerase, EC 5.3.3.8
   Octadecenoyl-CoA (n-C18:1CoA) <=> Trans-Octadec-2-enoyl-CoA  (cytosol)
   Genes: BP0669

11. 3-hydroxyacyl-CoA dehydrogenase (3-oxooctanoyl-CoA), EC 1.1.1.211, 1.1.1.35
   H+ + NADH + 3-Oxooctanoyl-CoA <=> (S)-3-Hydroxyoctanoyl-CoA + NAD+  (cytosol)
   Genes: BP0669

12. 3-hydroxyacyl-CoA dehydratase (3-hydroxyoctanoyl-CoA), EC 4.2.1.17, 4.2.1.74
   (S)-3-Hydroxyoctanoyl-CoA <=> Trans-Oct-2-enoyl-CoA + H2O  (cytosol)
   Genes: BP0669

13. 3-hydroxyacyl-CoA dehydrogenase (3-oxohexanoyl-CoA), EC 1.1.1.211, 1.1.1.35
   3-Oxohexanoyl-CoA + H+ + NADH <=> NAD+ + (S)-3-Hydroxyhexanoyl-CoA  (cytosol)
   Genes: BP0669

14. 3-hydroxyacyl-CoA dehydratase (3-hydroxyhexanoyl-CoA), EC 4.2.1.17, 4.2.1.74
   (S)-3-Hydroxyhexanoyl-CoA <=> Trans-Hex-2-enoyl-CoA + H2O  (cytosol)
   Genes: BP0669

15. 3-hydroxyacyl-CoA dehydrogenase (3-oxododecanoyl-CoA), EC 1.1.1.211, 1.1.1.35
   H+ + NADH + 3-Oxododecanoyl-CoA <=> (S)-3-Hydroxydodecanoyl-CoA + NAD+  (cytosol)
   Genes: BP0669

16. 3-hydroxyacyl-CoA dehydratase (3-hydroxydodecanoyl-CoA), EC 4.2.1.17, 4.2.1.74
   (S)-3-Hydroxydodecanoyl-CoA <=> Trans-Dodec-2-enoyl-CoA + H2O  (cytosol)
   Genes: BP0669

17. 3-hydroxyacyl-CoA dehydrogenase (3-oxodecanoyl-CoA), EC 1.1.1.211, 1.1.1.35
   NADH + H+ + 3-Oxodecanoyl-CoA <=> (S)-3-Hydroxydecanoyl-CoA + NAD+  (cytosol)
   Genes: BP0669

18. 3-hydroxyacyl-CoA dehydratase (3-hydroxydecanoyl-CoA), EC 4.2.1.17, 4.2.1.74
   (S)-3-Hydroxydecanoyl-CoA <=> H2O + Trans-Dec-2-enoyl-CoA  (cytosol)
   Genes: BP0669

19. 3-hydroxyacyl-CoA dehydrogenase (3-oxohexadecanoyl-CoA), EC 1.1.1.211, 1.1.1.35
   H+ + NADH + 3-Oxohexadecanoyl-CoA <=> NAD+ + (S)-3-Hydroxyhexadecanoyl-CoA  (cytosol)
   Genes: BP0669

20. 3-hydroxyacyl-CoA dehydrogenase (3-oxotetradecanoyl-CoA), EC 1.1.1.211, 1.1.1.35
   NADH + 3-Oxotetradecanoyl-CoA + H+ <=> NAD+ + (S)-3-Hydroxytetradecanoyl-CoA  (cytosol)
   Genes: BP0669

Genes: BP0669, BP3277, BP0422, BP0447, BP2059, BP0217